Cardiolipin Biosynthesis CL(i-12:0/a-15:0/i-13:0/a-13:0) (SMP0049894, PW050802)

Organism: Homo sapiens
Category: Disease

Steps:
1. NADH + Dihydroxyacetone phosphate + Hydrogen Ion => NAD + Glycerol 3-phosphate; catalyst: Glycerol-3-phosphate dehydrogenase [NAD(+)], cytoplasmic (GPD1)
2. Isododecanoyl-CoA + Glycerol 3-phosphate => Coenzyme A + LPA(i-12:0/0:0); catalyst: Glycerol-3-phosphate acyltransferase 1, mitochondrial (GPAM)
3. LPA(i-12:0/0:0) + Anteisopentadecanoyl-CoA => Coenzyme A + PA(i-12:0/a-15:0); catalyst: 1-acyl-sn-glycerol-3-phosphate acyltransferase epsilon (AGPAT5)
4. Cytidine triphosphate + PA(i-12:0/a-15:0) => CDP-DG(i-12:0/a-15:0) + Pyrophosphate; catalyst: Phosphatidate cytidylyltransferase 2 (CDS2); EC 2.7.7.41
5. CDP-DG(i-12:0/a-15:0) + Glycerol 3-phosphate => Cytidine monophosphate + PGP(i-12:0/a-15:0); catalyst: CDP-diacylglycerol--glycerol-3-phosphate 3-phosphatidyltransferase, mitochondrial (PGS1); EC 2.7.8.5
6. Water + PGP(i-12:0/a-15:0) => PG(i-12:0/a-15:0) + Phosphate; catalyst: Phosphatidylglycerophosphatase and protein-tyrosine phosphatase 1 (PTPMT1)
7. CDP-DG(i-13:0/a-13:0) + PG(i-12:0/a-15:0) => Cytidine monophosphate + CL(i-12:0/a-15:0/i-13:0/a-13:0); catalyst: Cardiolipin synthase (CRLS1)

Linked pathways:
Glycolysis via Dihydroxyacetone phosphate

Proteins:
Phosphatidate cytidylyltransferase 2 (CDS2, O95674); Cardiolipin synthase (CRLS1, Q9UJA2); CDP-diacylglycerol--glycerol-3-phosphate 3-phosphatidyltransferase, mitochondrial (PGS1, Q32NB8); Glycerol-3-phosphate acyltransferase 1, mitochondrial (GPAM, Q9HCL2); Glycerol-3-phosphate dehydrogenase [NAD(+)], cytoplasmic (GPD1, P21695); Phosphatidylglycerophosphatase and protein-tyrosine phosphatase 1 (PTPMT1, Q8WUK0); 1-acyl-sn-glycerol-3-phosphate acyltransferase epsilon (AGPAT5, Q9NUQ2)

Metabolites:
Anteisopentadecanoyl-CoA; CDP-DG(i-12:0/a-15:0); CDP-DG(i-13:0/a-13:0); CL(i-12:0/a-15:0/i-13:0/a-13:0); Coenzyme A; Cytidine monophosphate; Cytidine triphosphate; Dihydroxyacetone phosphate; Glycerol 3-phosphate; Hydrogen Ion; Isododecanoyl-CoA; LPA(i-12:0/0:0); NAD; NADH; PA(i-12:0/a-15:0); PG(i-12:0/a-15:0); PGP(i-12:0/a-15:0); Phosphate; Pyrophosphate; Water

Summary:
Cardiolipin (CL) is an important component of the inner mitochondrial membrane where it constitutes about 20% of the total lipid composition. It is essential for the optimal function of numerous enzymes that are involved in mitochondrial energy metabolism. (Wikipedia) Cardiolipin biosynthesis occurs mainly in the mitochondria, but there also exists an alternative synthesis route for CDP-diacylglycerol that takes place in the endoplasmic reticulum. This second route may supplement this pathway. All membrane-localized enzymes are coloured dark green in the image. First, dihydroxyacetone phosphate (or glycerone phosphate) from glycolysis is used by the cytosolic enzyme glycerol-3-phosphate dehydrogenase [NAD(+)] to synthesize sn-glycerol 3-phosphate. Second, the mitochondrial outer membrane enzyme glycerol-3-phosphate acyltransferase esterifies an acyl-group to the sn-1 position of sn-glycerol 3-phosphate to form 1-acyl-sn-glycerol 3-phosphate (lysophosphatidic acid or LPA). Third, the enzyme 1-acyl-sn-glycerol-3-phosphate acyltransferase converts LPA into phosphatidic acid (PA or 1,2-diacyl-sn-glycerol 3-phosphate) by esterifying an acyl-group to the sn-2 position of the glycerol backbone. PA is then transferred to the inner mitochondrial membrane to continue cardiolipin synthesis. Fourth, magnesium-dependent phosphatidate cytidylyltransferase catalyzes the conversion of PA into CDP-diacylglycerol. Fifth, CDP-diacylglycerol--glycerol-3-phosphate 3-phosphatidyltransferase synthesizes phosphatidylglycerophosphate (PGP). Sixth, phosphatidylglycerophosphatase and protein-tyrosine phosphatase dephosphorylates PGP to form phosphatidylglycerol (PG). Last, cardiolipin synthase catalyzes the synthesis of cardiolipin by transferring a phosphatidyl group from a second CDP-diacylglycerol to PG. It requires a divalent metal cation cofactor. Newly synthesized cardiolipins undergo remodeling, a process carried out by the enzyme tafazzin. A mutated tafazzin gene disrupts this post-synthetic remodeling and causes Barth syndrome (BTHS), an X-linked human disease (PMID: 16973164). BTHS patients seem to lack acyl specificity and consequently, many potential cardiolipin species can exist (PMID: 16226238).

References:
PMID 16678169, PMID 21173190, PMID 22409430, PMID 18238778, PMID 16460752, PMID 24549054, PMID 7772607, PMID 14702039, PMID 17974005